One subsystem of AGORA2 Lactobacillus gasseri 224 1, a genome-scale metabolic model of Lactobacillus gasseri 224 1, version 2.01: 11 reactions and 7 genes.
Reactions are grouped by the subsystem they have in other AGORA2 strains.

- meso-2,6-Diaminoheptanedioate + H2O + NADP+ ⇌ H+ + L-2-Amino-6-oxopimelate + NADPH + Ammonium in the cytoplasm. Meso-diaminopimelate D-dehydrogenase (EC 1.4.1.16), no gene assigned.
- ATP + Dihydropteroate + L-glutamate → ADP + 7,8-Dihydrofolate + H+ + phosphate in the cytoplasm. dihydrofolate synthase (EC 6.3.2.12), encoded by 679196.3.960_11_19.peg or 679196.3.961_11_19.peg.
- 7,8-Dihydrofolate + NADP+ ⇌ Folate + NADPH in the cytoplasm. dihydrofolate reductase (EC 1.5.1.3), encoded by HMPREF9209_RS00565.
- 7,8-Dihydrofolate + H+ + NADPH ⇌ NADP+ + 5,6,7,8-Tetrahydrofolate in the cytoplasm. Dihydrofolate Reductase (EC 1.5.1.3), encoded by 679196.3.127_12.peg.
- ATP + L-glutamate + 5,6,7,8-Tetrahydrofolate → ADP + H+ + phosphate + Tetrahydrofolyl-[Glu](2) in the cytoplasm. TetrahydrofolateL-glutamate gamma-ligase (ADP-forming) (EC 6.3.2.17), encoded by 679196.3.960_11_19.peg or 679196.3.961_11_19.peg.
- ATP + Formate + 5,6,7,8-Tetrahydrofolate → 10-Formyltetrahydrofolate + ADP + phosphate in the cytoplasm. Formate-Tetrahydrofolate Ligase (EC 6.3.2.17), encoded by HMPREF9209_RS06855.
- 10-Formyltetrahydrofolate + H2O → Formate + H+ + 5,6,7,8-Tetrahydrofolate in the cytoplasm. formyltetrahydrofolate deformylase (EC 3.5.1.10), no gene assigned.
- H2O + 5,10-Methenyltetrahydrofolate ⇌ 10-Formyltetrahydrofolate + H+ in the cytoplasm. Methenyltetrahydrofolate Cyclohydrolase (EC 3.5.4.9), encoded by HMPREF9209_RS06855 or (HMPREF9209_RS00975 and HMPREF9209_RS00975).
- 5-formyltetrahydrofolate(2-) + ATP → ADP + 5,10-Methenyltetrahydrofolate + phosphate in the cytoplasm. 5-Formethyltetrahydrofolate Cyclo-Ligase (EC 6.3.3.2), encoded by HMPREF9209_RS03200.
- 5,10-Methylenetetrahydrofolate + NADP+ ⇌ 5,10-Methenyltetrahydrofolate + NADPH in the cytoplasm. Methylenetetrahydrofolate Dehydrogenase (NADP) (EC 1.5.1.5), encoded by HMPREF9209_RS00975 and HMPREF9209_RS00975.
- 5-Methyltetrahydrofolate + NADP+ ⇌ 2 H+ + 5,10-Methylenetetrahydrofolate + NADPH in the cytoplasm. methylenetetrahydrofolate reductase NADPH2 (EC 1.5.1.20), no gene assigned.

Genes: HMPREF9209_RS00565, 679196.3.127_12.peg, 679196.3.960_11_19.peg, 679196.3.961_11_19.peg, HMPREF9209_RS03200, HMPREF9209_RS06855, HMPREF9209_RS00975

Subsystem: Folate metabolism